Cardiolipin Biosynthesis CL(i-13:0/a-21:0/i-21:0/i-20:0) (SMP0056518, PW057436)

Organism: Homo sapiens
Category: Disease

Summary
Cardiolipin (CL) is an important component of the inner mitochondrial membrane where it constitutes about 20% of the total lipid composition. It is essential for the optimal function of numerous enzymes that are involved in mitochondrial energy metabolism. (Wikipedia) Cardiolipin biosynthesis occurs mainly in the mitochondria, but there also exists an alternative synthesis route for CDP-diacylglycerol that takes place in the endoplasmic reticulum. This second route may supplement this pathway. All membrane-localized enzymes are coloured dark green in the image. First, dihydroxyacetone phosphate (or glycerone phosphate) from glycolysis is used by the cytosolic enzyme glycerol-3-phosphate dehydrogenase [NAD(+)] to synthesize sn-glycerol 3-phosphate. Second, the mitochondrial outer membrane enzyme glycerol-3-phosphate acyltransferase esterifies an acyl-group to the sn-1 position of sn-glycerol 3-phosphate to form 1-acyl-sn-glycerol 3-phosphate (lysophosphatidic acid or LPA). Third, the enzyme 1-acyl-sn-glycerol-3-phosphate acyltransferase converts LPA into phosphatidic acid (PA or 1,2-diacyl-sn-glycerol 3-phosphate) by esterifying an acyl-group to the sn-2 position of the glycerol backbone. PA is then transferred to the inner mitochondrial membrane to continue cardiolipin synthesis. Fourth, magnesium-dependent phosphatidate cytidylyltransferase catalyzes the conversion of PA into CDP-diacylglycerol. Fifth, CDP-diacylglycerol--glycerol-3-phosphate 3-phosphatidyltransferase synthesizes phosphatidylglycerophosphate (PGP). Sixth, phosphatidylglycerophosphatase and protein-tyrosine phosphatase dephosphorylates PGP to form phosphatidylglycerol (PG). Last, cardiolipin synthase catalyzes the synthesis of cardiolipin by transferring a phosphatidyl group from a second CDP-diacylglycerol to PG. It requires a divalent metal cation cofactor. Newly synthesized cardiolipins undergo remodeling, a process carried out by the enzyme tafazzin. A mutated tafazzin gene disrupts this post-synthetic remodeling and causes Barth syndrome (BTHS), an X-linked human disease (PMID: 16973164). BTHS patients seem to lack acyl specificity and consequently, many potential cardiolipin species can exist (PMID: 16226238).

Proteins
Phosphatidate cytidylyltransferase 2 (CDS2, O95674); Cardiolipin synthase (CRLS1, Q9UJA2); CDP-diacylglycerol--glycerol-3-phosphate 3-phosphatidyltransferase, mitochondrial (PGS1, Q32NB8); Glycerol-3-phosphate acyltransferase 1, mitochondrial (GPAM, Q9HCL2); Glycerol-3-phosphate dehydrogenase [NAD(+)], cytoplasmic (GPD1, P21695); Phosphatidylglycerophosphatase and protein-tyrosine phosphatase 1 (PTPMT1, Q8WUK0); 1-acyl-sn-glycerol-3-phosphate acyltransferase epsilon (AGPAT5, Q9NUQ2)

Metabolites
Anteisoheneicosanoyl-CoA; CDP-DG(i-13:0/a-21:0); CDP-DG(i-21:0/i-20:0); CL(i-13:0/a-21:0/i-21:0/i-20:0); Coenzyme A; Cytidine monophosphate; Cytidine triphosphate; Dihydroxyacetone phosphate; Glycerol 3-phosphate; Hydrogen Ion; Isotridecanoyl-CoA; LPA(i-13:0/0:0); NAD; NADH; PA(i-13:0/a-21:0); PG(i-13:0/a-21:0); PGP(i-13:0/a-21:0); Phosphate; Pyrophosphate; Water

Reactions and transport
1. NADH + Dihydroxyacetone phosphate + Hydrogen Ion => NAD + Glycerol 3-phosphate; catalyst: Glycerol-3-phosphate dehydrogenase [NAD(+)], cytoplasmic (GPD1)
2. Isotridecanoyl-CoA + Glycerol 3-phosphate => Coenzyme A + LPA(i-13:0/0:0); catalyst: Glycerol-3-phosphate acyltransferase 1, mitochondrial (GPAM)
3. LPA(i-13:0/0:0) + Anteisoheneicosanoyl-CoA => Coenzyme A + PA(i-13:0/a-21:0); catalyst: 1-acyl-sn-glycerol-3-phosphate acyltransferase epsilon (AGPAT5)
4. Cytidine triphosphate + PA(i-13:0/a-21:0) => Pyrophosphate + CDP-DG(i-13:0/a-21:0); catalyst: Phosphatidate cytidylyltransferase 2 (CDS2); EC 2.7.7.41
5. CDP-DG(i-13:0/a-21:0) + Glycerol 3-phosphate => Cytidine monophosphate + PGP(i-13:0/a-21:0); catalyst: CDP-diacylglycerol--glycerol-3-phosphate 3-phosphatidyltransferase, mitochondrial (PGS1); EC 2.7.8.5
6. PGP(i-13:0/a-21:0) + Water => PG(i-13:0/a-21:0) + Phosphate; catalyst: Phosphatidylglycerophosphatase and protein-tyrosine phosphatase 1 (PTPMT1)
7. CDP-DG(i-21:0/i-20:0) + PG(i-13:0/a-21:0) => CL(i-13:0/a-21:0/i-21:0/i-20:0) + Cytidine monophosphate; catalyst: Cardiolipin synthase (CRLS1)

Linked pathways
Glycolysis via Dihydroxyacetone phosphate

References
PMID 16678169, PMID 21173190, PMID 22409430, PMID 18238778, PMID 16460752, PMID 24549054, PMID 7772607, PMID 14702039, PMID 17974005